One subsystem of Path2Models BMID000000141840, a genome-scale metabolic model of Thermofilum pendens (strain Hrk 5): 15 reactions and 8 genes.
The model assigns no subsystems; reactions are grouped by the KEGG pathway of their KEGG reaction, so a group may be only a fragment of its pathway. Arrows are two-way because the pipeline did not curate directions.

- H2O + D-glyceraldehyde 3-phosphate + L-tryptophan zwitterion <-> L-serine + (1S,2R)-1-C-(indol-3-yl)glycerol 3-phosphate(2-) in the intracellular. L-serine hydro-lyase [adding 1-C-(indol-3-yl)glycerol 3-phosphate; L-tryptophan and glyceraldehyde-3-phosphate-forming] (EC 4.2.1.20), encoded by TPEN_RS04580 or MetaCyc_GHSG_942_MONOMER. KEGG R02722.
- indole + D-glyceraldehyde 3-phosphate <-> (1S,2R)-1-C-(indol-3-yl)glycerol 3-phosphate(2-) in the intracellular. (1S,2R)-1-C-(indol-3-yl)glycerol 3-phosphate D-glyceraldehyde-3-phosphate-lyase (EC 4.1.2.8, 4.2.1.20), encoded by MetaCyc_GHSG_942_MONOMER. KEGG R02340.
- H(+) + 1-(2-carboxylatophenylamino)-1-deoxy-D-ribulose 5-phosphate(3-) <-> CO(2) + H2O + (1S,2R)-1-C-(indol-3-yl)glycerol 3-phosphate(2-) in the intracellular. 1-(2-Carboxyphenylamino)-1-deoxy-D-ribulose-5-phosphate carboxy-lyase(cyclizing) (EC 4.1.1.48), no gene assigned. KEGG R03508.
- H2O + L-tryptophan zwitterion <-> indole + L-serine in the intracellular. L-serine hydro-lyase (adding indole; L-tryptophan-forming) (EC 4.2.1.122, 4.2.1.20), encoded by TPEN_RS04580 or MetaCyc_GHSG_942_MONOMER. KEGG R00674.
- 2-oxoglutarate + L-tyrosine zwitterion <-> 3-(4-hydroxyphenyl)pyruvate + L-glutamate in the intracellular. L-tyrosine:2-oxoglutarate aminotransferase (EC 2.6.1.1, 2.6.1.5, 2.6.1.57, 2.6.1.9), encoded by TPEN_RS00410 or TPEN_RS01270 or TPEN_RS07255 or TPEN_RS08495. KEGG R00734.
- H(+) + H2O + dioxygen + L-tyrosine zwitterion <-> H(+) + NH4(+) + 3-(4-hydroxyphenyl)pyruvate + hydrogen peroxide in the intracellular. L-Tyrosine:oxygen oxidoreductase (deaminating) (EC 1.4.3.2), encoded by TPEN_RS00410 or TPEN_RS01270 or TPEN_RS07255 or TPEN_RS08495. KEGG R00729.
- pyruvate + L-tyrosine zwitterion <-> 3-(4-hydroxyphenyl)pyruvate + L-alanine zwitterion in the intracellular. L-tyrosine:pyruvate aminotransferase (EC 2.6.1.58), encoded by TPEN_RS00410 or TPEN_RS01270 or TPEN_RS07255 or TPEN_RS08495. KEGG R09254.
- pyruvate + L-phenylalanine <-> keto-phenylpyruvate + L-alanine zwitterion in the intracellular. L-phenylalanine:pyruvate aminotransferase (EC 2.6.1.58), encoded by TPEN_RS00410 or TPEN_RS01270 or TPEN_RS07255 or TPEN_RS08495. KEGG R00692.
- 2-oxoglutarate + L-phenylalanine <-> keto-phenylpyruvate + L-glutamate in the intracellular. L-Phenylalanine:2-oxoglutarate aminotransferase (EC 2.6.1.1, 2.6.1.24, 2.6.1.42, 2.6.1.5, 2.6.1.57, 2.6.1.58, 2.6.1.60, 2.6.1.7, 2.6.1.9), encoded by TPEN_RS00410 or TPEN_RS01270 or TPEN_RS07255 or TPEN_RS08495. KEGG R00694.
- H(+) + anthranilate + pyruvate + L-glutamate <-> chorismate(2-) + L-glutamine zwitterion in the intracellular. Chorismate pyruvate-lyase (amino-accepting) (EC 4.1.3.27), no gene assigned. KEGG R00986.
- H2O + NAD(+) + L-phenylalanine <-> H(+) + NADH(2-) + NH4(+) + keto-phenylpyruvate in the intracellular. L-phenylalanine:NAD+ oxidoreductase (deaminating) (EC 1.4.1.20, 1.4.1.9), encoded by TPEN_RS00410 or TPEN_RS01270 or TPEN_RS07255 or TPEN_RS08495. KEGG R00688.
- H2O + dioxygen + L-phenylalanine <-> NH4(+) + keto-phenylpyruvate + hydrogen peroxide in the intracellular. L-Phenylalanine:oxygen oxidoreductase (deaminating) (EC 1.4.3.2), encoded by TPEN_RS00410 or TPEN_RS01270 or TPEN_RS07255 or TPEN_RS08495. KEGG R00689.
- anthranilate + 5-phosphoribosyl diphosphate <-> diphosphate(3-) + N-(5-phosphonato-beta-D-ribosyl)anthranilate in the intracellular. N-(5-Phospho-D-ribosyl)anthranilate:pyrophosphate phosphoribosyl-transferase (EC 2.4.2.18), encoded by MetaCyc_GHSG_95_MONOMER. KEGG R01073.
- N-(5-phosphonato-beta-D-ribosyl)anthranilate <-> 1-(2-carboxylatophenylamino)-1-deoxy-D-ribulose 5-phosphate(3-) in the intracellular. N-(5-Phospho-beta-D-ribosyl)anthranilate ketol-isomerase (EC 5.3.1.24), no gene assigned. KEGG R03509.
- (-)-3-dehydroquinate + phosphate <-> 7-phospho-2-dehydro-3-deoxy-D-arabino-heptonate in the intracellular. 2-Dehydro-3-deoxy-D-arabino-heptonate 7-phosphate phosphate-lyase (cyclyzing) (EC 4.2.3.4, 4.6.1.3), encoded by MetaCyc_GHSG_1286_MONOMER. KEGG R03083.

Subsystem: Phenylalanine, tyrosine and tryptophan biosynthesis